One subsystem of AGORA2 Campylobacter coli LMG 9853, a genome-scale metabolic model of Campylobacter coli LMG 9853, version 2.01: 10 reactions and 1 gene.

1. Cobinamide adenyltransferase, EC 2.5.1.17
   ATP + Cobinamide + H+ ⇌ Adenosyl cobinamide + triphosphate(5-)  (cytosol)

2. Adenosyl cobinamide kinase, EC 2.7.1.156
   Adenosyl cobinamide + ATP → Adenosyl cobinamide phosphate + ADP + H+  (cytosol)

3. Adenosyl cobinamide phosphate guanyltransferase, EC 2.7.1.156
   Adenosyl cobinamide phosphate + GTP + H+ → Adenosine-GDP-cobinamide + Diphosphate  (cytosol)

4. Adenosylcobalamin 5-phosphate synthase, EC 3.1.3.73
   Adenosine-GDP-cobinamide + N1-(alpha-D-ribosyl)-5,6-dimethylbenzimidazole → Adenosylcobalamin + GMP + H+  (cytosol)

5. Oxygen Independent coproporphyrinogen-III oxidase, EC 1.3.99.22
   2 S-Adenosyl-L-methionine + Coproporphyrinogen III → 2 CO2 + 2 5-Deoxyadenosine + 2 L-methionine + Protoporphyrinogen IX  (cytosol)
   Genes: CCO81_RS06560

6. protoporphyrinogen oxidase (anaerobic), EC 1.3.3.4
   3 Fumarate + Protoporphyrinogen IX → Protoporphyrin + 3 Succinate  (cytosol)

7. alpha-ribazole 5-phosphate phosphatase, EC 3.1.3.-
   N1-(5-Phospho-alpha-D-ribosyl)-5,6-dimethylbenzimidazole + H2O → phosphate + N1-(alpha-D-ribosyl)-5,6-dimethylbenzimidazole  (cytosol)

8. uroporphyrinogen methyltransferase, EC 2.1.1.107
   2 S-Adenosyl-L-methionine + Uroporphyrinogen III → 2 S-Adenosyl-L-homocysteine + dihydrosirohydrochlorin + H+  (cytosol)

9. sirohydrochlorin dehydrogenase (NAD), EC 1.3.1.76, 2.1.1.107
   dihydrosirohydrochlorin + NAD+ → H+ + NADH + sirohydrochlorin  (cytosol)

10. sirohydrochlorin ferrochelatase, EC 2.1.1.107, 1.3.1.76, 4.99.1.4
   Fe2+ + sirohydrochlorin → 3 H+ + Siroheme  (cytosol)

Subsystem: Vitamin B12 metabolism